iCyh755 (Fxe/biomodels): Oxidative Phosphorylation
Organism: an organism or community that the file does not name
12 reactions and 37 genes.
The model file names no subsystems; reactions are grouped by the subsystem or pathway that their identifiers have in BiGG, VMH, KEGG or MetaCyc, so a group may be only a fragment of its pathway.

- NADH [cytosol] + NADP [cytosol] + 2 H+ [periplasm] -> NAD [cytosol] + 2 H+ [cytosol] + NADPH [cytosol]. NAD(P) transhydrogenase (EC 1.6.1.1), encoded by Cyan8802_3200 and Cyan8802_3202.
- NADH [cytosol] + H+ [cytosol] + Plastoquinone A [thylakoid Lumen] -> NAD [cytosol] + Plastoquinol-9 [thylakoid Lumen]. NADH dehydrogenase 2 (plastoquinone-8) (tilacoide) (EC 1.6.99.3), encoded by Cyan8802_2631 or Cyan8802_0029 or Cyan8802_0708.
- Succinate [cytosol] + Plastoquinone A [thylakoid Lumen] -> Fumarate [cytosol] + Plastoquinol-9 [thylakoid Lumen]. succinate dehydrogenase (tilacoild) (EC 1.3.99.1), encoded by (Cyan8802_1882) and (Cyan8802_0404).
- 4 H+ [cytosol] + NADPH [cytosol] + Plastoquinone A [thylakoid Lumen] -> NADP [cytosol] + 3 H+ [thylakoid Lumen] + Plastoquinol-9 [thylakoid Lumen]. NAD(P)H dehydrogenase (plastoquinone-8 & 3 protons) (tilacoide) (EC 1.6.5.2), encoded by (Cyan8802_1070 and Cyan8802_1069 and Cyan8802_2062 and Cyan8802_0096 and Cyan8802_0095 and Cyan8802_0094 and Cyan8802_1039 and Cyan8802_1040 and Cyan8802_1041 and Cyan8802_1042 and Cyan8802_4062 and Cyan8802_3886 and Cyan8802_2573) or (Cyan8802_1070 and Cyan8802_1069 and Cyan8802_2062 and Cyan8802_0096 and Cyan8802_0095 and Cyan8802_0094 and Cyan8802_1039 and Cyan8802_1040 and Cyan8802_1041 and Cyan8802_1042 and Cyan8802_4309 and Cyan8802_3886 and Cyan8802_2573) or (Cyan8802_1070 and Cyan8802_1069 and Cyan8802_2062 and Cyan8802_0096 and Cyan8802_0095 and Cyan8802_0094 and Cyan8802_1039 and Cyan8802_1040 and Cyan8802_1041 and Cyan8802_1042 and Cyan8802_1620 and Cyan8802_3886 and Cyan8802_2573) or (Cyan8802_1070 and Cyan8802_1069 and Cyan8802_2062 and Cyan8802_0096 and Cyan8802_0095 and Cyan8802_0094 and Cyan8802_1039 and Cyan8802_1040 and Cyan8802_1041 and Cyan8802_1042 and Cyan8802_4062 and Cyan8802_4450 and Cyan8802_2573) or (Cyan8802_1070 and Cyan8802_1069 and Cyan8802_2062 and Cyan8802_0096 and Cyan8802_0095 and Cyan8802_0094 and Cyan8802_1039 and Cyan8802_1040 and Cyan8802_1041 and Cyan8802_1042 and Cyan8802_4309 and Cyan8802_4450 and Cyan8802_2573) or (Cyan8802_1070 and Cyan8802_1069 and Cyan8802_2062 and Cyan8802_0096 and Cyan8802_0095 and Cyan8802_0094 and Cyan8802_1039 and Cyan8802_1040 and Cyan8802_1041 and Cyan8802_1042 and Cyan8802_1620 and Cyan8802_4450 and Cyan8802_2573) or (Cyan8802_1070 and Cyan8802_1069 and Cyan8802_2062 and Cyan8802_0096 and Cyan8802_0095 and Cyan8802_0094 and Cyan8802_1039 and Cyan8802_1040 and Cyan8802_1041 and Cyan8802_1042 and Cyan8802_4062 and Cyan8802_4311 and Cyan8802_2573) or (Cyan8802_1070 and Cyan8802_1069 and Cyan8802_2062 and Cyan8802_0096 and Cyan8802_0095 and Cyan8802_0094 and Cyan8802_1039 and Cyan8802_1040 and Cyan8802_1041 and Cyan8802_1042 and Cyan8802_4309 and Cyan8802_4311 and Cyan8802_2573) or (Cyan8802_1070 and Cyan8802_1069 and Cyan8802_2062 and Cyan8802_0096 and Cyan8802_0095 and Cyan8802_0094 and Cyan8802_1039 and Cyan8802_1040 and Cyan8802_1041 and Cyan8802_1042 and Cyan8802_1620 and Cyan8802_4311 and Cyan8802_2573) or (Cyan8802_1070 and Cyan8802_1069 and Cyan8802_2062 and Cyan8802_0096 and Cyan8802_0095 and Cyan8802_0094 and Cyan8802_1039 and Cyan8802_1040 and Cyan8802_1041 and Cyan8802_1042 and Cyan8802_4062 and Cyan8802_1619 and Cyan8802_2573) or (Cyan8802_1070 and Cyan8802_1069 and Cyan8802_2062 and Cyan8802_0096 and Cyan8802_0095 and Cyan8802_0094 and Cyan8802_1039 and Cyan8802_1040 and Cyan8802_1041 and Cyan8802_1042 and Cyan8802_4309 and Cyan8802_1619 and Cyan8802_2573) or (Cyan8802_1070 and Cyan8802_1069 and Cyan8802_2062 and Cyan8802_0096 and Cyan8802_0095 and Cyan8802_0094 and Cyan8802_1039 and Cyan8802_1040 and Cyan8802_1041 and Cyan8802_1042 and Cyan8802_1620 and Cyan8802_1619 and Cyan8802_2573).
- NADH [cytosol] + 4 H+ [cytosol] + Plastoquinone A [thylakoid Lumen] -> NAD [cytosol] + 3 H+ [thylakoid Lumen] + Plastoquinol-9 [thylakoid Lumen]. NAD(P)H dehydrogenase (plastoquinone-8 & 3 protons) (tilacoide) (EC 1.6.5.2), encoded by (Cyan8802_1070 and Cyan8802_1069 and Cyan8802_2062 and Cyan8802_0096 and Cyan8802_0095 and Cyan8802_0094 and Cyan8802_1039 and Cyan8802_1040 and Cyan8802_1041 and Cyan8802_1042 and Cyan8802_4062 and Cyan8802_3886 and Cyan8802_2573) or (Cyan8802_1070 and Cyan8802_1069 and Cyan8802_2062 and Cyan8802_0096 and Cyan8802_0095 and Cyan8802_0094 and Cyan8802_1039 and Cyan8802_1040 and Cyan8802_1041 and Cyan8802_1042 and Cyan8802_4309 and Cyan8802_3886 and Cyan8802_2573) or (Cyan8802_1070 and Cyan8802_1069 and Cyan8802_2062 and Cyan8802_0096 and Cyan8802_0095 and Cyan8802_0094 and Cyan8802_1039 and Cyan8802_1040 and Cyan8802_1041 and Cyan8802_1042 and Cyan8802_1620 and Cyan8802_3886 and Cyan8802_2573) or (Cyan8802_1070 and Cyan8802_1069 and Cyan8802_2062 and Cyan8802_0096 and Cyan8802_0095 and Cyan8802_0094 and Cyan8802_1039 and Cyan8802_1040 and Cyan8802_1041 and Cyan8802_1042 and Cyan8802_4062 and Cyan8802_4450 and Cyan8802_2573) or (Cyan8802_1070 and Cyan8802_1069 and Cyan8802_2062 and Cyan8802_0096 and Cyan8802_0095 and Cyan8802_0094 and Cyan8802_1039 and Cyan8802_1040 and Cyan8802_1041 and Cyan8802_1042 and Cyan8802_4309 and Cyan8802_4450 and Cyan8802_2573) or (Cyan8802_1070 and Cyan8802_1069 and Cyan8802_2062 and Cyan8802_0096 and Cyan8802_0095 and Cyan8802_0094 and Cyan8802_1039 and Cyan8802_1040 and Cyan8802_1041 and Cyan8802_1042 and Cyan8802_1620 and Cyan8802_4450 and Cyan8802_2573) or (Cyan8802_1070 and Cyan8802_1069 and Cyan8802_2062 and Cyan8802_0096 and Cyan8802_0095 and Cyan8802_0094 and Cyan8802_1039 and Cyan8802_1040 and Cyan8802_1041 and Cyan8802_1042 and Cyan8802_4062 and Cyan8802_4311 and Cyan8802_2573) or (Cyan8802_1070 and Cyan8802_1069 and Cyan8802_2062 and Cyan8802_0096 and Cyan8802_0095 and Cyan8802_0094 and Cyan8802_1039 and Cyan8802_1040 and Cyan8802_1041 and Cyan8802_1042 and Cyan8802_4309 and Cyan8802_4311 and Cyan8802_2573) or (Cyan8802_1070 and Cyan8802_1069 and Cyan8802_2062 and Cyan8802_0096 and Cyan8802_0095 and Cyan8802_0094 and Cyan8802_1039 and Cyan8802_1040 and Cyan8802_1041 and Cyan8802_1042 and Cyan8802_1620 and Cyan8802_4311 and Cyan8802_2573) or (Cyan8802_1070 and Cyan8802_1069 and Cyan8802_2062 and Cyan8802_0096 and Cyan8802_0095 and Cyan8802_0094 and Cyan8802_1039 and Cyan8802_1040 and Cyan8802_1041 and Cyan8802_1042 and Cyan8802_4062 and Cyan8802_1619 and Cyan8802_2573) or (Cyan8802_1070 and Cyan8802_1069 and Cyan8802_2062 and Cyan8802_0096 and Cyan8802_0095 and Cyan8802_0094 and Cyan8802_1039 and Cyan8802_1040 and Cyan8802_1041 and Cyan8802_1042 and Cyan8802_4309 and Cyan8802_1619 and Cyan8802_2573) or (Cyan8802_1070 and Cyan8802_1069 and Cyan8802_2062 and Cyan8802_0096 and Cyan8802_0095 and Cyan8802_0094 and Cyan8802_1039 and Cyan8802_1040 and Cyan8802_1041 and Cyan8802_1042 and Cyan8802_1620 and Cyan8802_1619 and Cyan8802_2573).
- 4 H+ [cytosol] + 2 Ferrocytochrome c6 [periplasm] + 0.5 O2 [periplasm] -> 2 H+ [periplasm] + 2 Ferricytochrome c6 [periplasm] + H2O [periplasm]. cytochrome c oxidase, synechocystis (2 protons) (EC 1.9.3.1), encoded by Cyan8802_0586 and Cyan8802_0585 and Cyan8802_0584 and (Cyan8802_2038 or Cyan8802_3891).
- 2 H+ [cytosol] + 2 Ferricytochrome c6 [periplasm] + Plastoquinol-9 [periplasm] -> 4 H+ [periplasm] + 2 Ferrocytochrome c6 [periplasm] + Plastoquinone A [periplasm]. cytochrome b6/f complex periplasm (EC 1.10.9.1), encoded by Cyan8802_0780 and Cyan8802_2576 and Cyan8802_0781 and Cyan8802_2577 and (Cyan8802_2038 or Cyan8802_3891)and Cyan8802_0433 and Cyan8802_2537.
- 4 H+ [cytosol] + NADPH [cytosol] + Plastoquinone A [periplasm] -> NADP [cytosol] + 3 H+ [periplasm] + Plastoquinol-9 [periplasm]. NAD(P)H dehydrogenase (plastoquinone-8 & 3 protons) (periplasm) (EC 1.6.5.2), encoded by (Cyan8802_1070 and Cyan8802_1069 and Cyan8802_2062 and Cyan8802_0096 and Cyan8802_0095 and Cyan8802_0094 and Cyan8802_1039 and Cyan8802_1040 and Cyan8802_1041 and Cyan8802_1042 and Cyan8802_4062 and Cyan8802_3886 and Cyan8802_2573) or (Cyan8802_1070 and Cyan8802_1069 and Cyan8802_2062 and Cyan8802_0096 and Cyan8802_0095 and Cyan8802_0094 and Cyan8802_1039 and Cyan8802_1040 and Cyan8802_1041 and Cyan8802_1042 and Cyan8802_4309 and Cyan8802_3886 and Cyan8802_2573) or (Cyan8802_1070 and Cyan8802_1069 and Cyan8802_2062 and Cyan8802_0096 and Cyan8802_0095 and Cyan8802_0094 and Cyan8802_1039 and Cyan8802_1040 and Cyan8802_1041 and Cyan8802_1042 and Cyan8802_1620 and Cyan8802_3886 and Cyan8802_2573) or (Cyan8802_1070 and Cyan8802_1069 and Cyan8802_2062 and Cyan8802_0096 and Cyan8802_0095 and Cyan8802_0094 and Cyan8802_1039 and Cyan8802_1040 and Cyan8802_1041 and Cyan8802_1042 and Cyan8802_4062 and Cyan8802_4450 and Cyan8802_2573) or (Cyan8802_1070 and Cyan8802_1069 and Cyan8802_2062 and Cyan8802_0096 and Cyan8802_0095 and Cyan8802_0094 and Cyan8802_1039 and Cyan8802_1040 and Cyan8802_1041 and Cyan8802_1042 and Cyan8802_4309 and Cyan8802_4450 and Cyan8802_2573) or (Cyan8802_1070 and Cyan8802_1069 and Cyan8802_2062 and Cyan8802_0096 and Cyan8802_0095 and Cyan8802_0094 and Cyan8802_1039 and Cyan8802_1040 and Cyan8802_1041 and Cyan8802_1042 and Cyan8802_1620 and Cyan8802_4450 and Cyan8802_2573) or (Cyan8802_1070 and Cyan8802_1069 and Cyan8802_2062 and Cyan8802_0096 and Cyan8802_0095 and Cyan8802_0094 and Cyan8802_1039 and Cyan8802_1040 and Cyan8802_1041 and Cyan8802_1042 and Cyan8802_4062 and Cyan8802_4311 and Cyan8802_2573) or (Cyan8802_1070 and Cyan8802_1069 and Cyan8802_2062 and Cyan8802_0096 and Cyan8802_0095 and Cyan8802_0094 and Cyan8802_1039 and Cyan8802_1040 and Cyan8802_1041 and Cyan8802_1042 and Cyan8802_4309 and Cyan8802_4311 and Cyan8802_2573) or (Cyan8802_1070 and Cyan8802_1069 and Cyan8802_2062 and Cyan8802_0096 and Cyan8802_0095 and Cyan8802_0094 and Cyan8802_1039 and Cyan8802_1040 and Cyan8802_1041 and Cyan8802_1042 and Cyan8802_1620 and Cyan8802_4311 and Cyan8802_2573) or (Cyan8802_1070 and Cyan8802_1069 and Cyan8802_2062 and Cyan8802_0096 and Cyan8802_0095 and Cyan8802_0094 and Cyan8802_1039 and Cyan8802_1040 and Cyan8802_1041 and Cyan8802_1042 and Cyan8802_4062 and Cyan8802_1619 and Cyan8802_2573) or (Cyan8802_1070 and Cyan8802_1069 and Cyan8802_2062 and Cyan8802_0096 and Cyan8802_0095 and Cyan8802_0094 and Cyan8802_1039 and Cyan8802_1040 and Cyan8802_1041 and Cyan8802_1042 and Cyan8802_4309 and Cyan8802_1619 and Cyan8802_2573) or (Cyan8802_1070 and Cyan8802_1069 and Cyan8802_2062 and Cyan8802_0096 and Cyan8802_0095 and Cyan8802_0094 and Cyan8802_1039 and Cyan8802_1040 and Cyan8802_1041 and Cyan8802_1042 and Cyan8802_1620 and Cyan8802_1619 and Cyan8802_2573).
- 0.5 O2 + Plastoquinol-9 -> H2O + Plastoquinone A in the periplasm. cytochrome oxidase bd (plastocianine-8: 2 protons) (periplasm), no gene assigned.
- NADH [cytosol] + 4 H+ [cytosol] + Plastoquinone A [periplasm] -> NAD [cytosol] + 3 H+ [periplasm] + Plastoquinol-9 [periplasm]. NAD(P)H dehydrogenase (plastoquinone-8 & 3 protons) (periplasm) (EC 1.6.5.2), encoded by (Cyan8802_1070 and Cyan8802_1069 and Cyan8802_2062 and Cyan8802_0096 and Cyan8802_0095 and Cyan8802_0094 and Cyan8802_1039 and Cyan8802_1040 and Cyan8802_1041 and Cyan8802_1042 and Cyan8802_4062 and Cyan8802_3886 and Cyan8802_2573) or (Cyan8802_1070 and Cyan8802_1069 and Cyan8802_2062 and Cyan8802_0096 and Cyan8802_0095 and Cyan8802_0094 and Cyan8802_1039 and Cyan8802_1040 and Cyan8802_1041 and Cyan8802_1042 and Cyan8802_4309 and Cyan8802_3886 and Cyan8802_2573) or (Cyan8802_1070 and Cyan8802_1069 and Cyan8802_2062 and Cyan8802_0096 and Cyan8802_0095 and Cyan8802_0094 and Cyan8802_1039 and Cyan8802_1040 and Cyan8802_1041 and Cyan8802_1042 and Cyan8802_1620 and Cyan8802_3886 and Cyan8802_2573) or (Cyan8802_1070 and Cyan8802_1069 and Cyan8802_2062 and Cyan8802_0096 and Cyan8802_0095 and Cyan8802_0094 and Cyan8802_1039 and Cyan8802_1040 and Cyan8802_1041 and Cyan8802_1042 and Cyan8802_4062 and Cyan8802_4450 and Cyan8802_2573) or (Cyan8802_1070 and Cyan8802_1069 and Cyan8802_2062 and Cyan8802_0096 and Cyan8802_0095 and Cyan8802_0094 and Cyan8802_1039 and Cyan8802_1040 and Cyan8802_1041 and Cyan8802_1042 and Cyan8802_4309 and Cyan8802_4450 and Cyan8802_2573) or (Cyan8802_1070 and Cyan8802_1069 and Cyan8802_2062 and Cyan8802_0096 and Cyan8802_0095 and Cyan8802_0094 and Cyan8802_1039 and Cyan8802_1040 and Cyan8802_1041 and Cyan8802_1042 and Cyan8802_1620 and Cyan8802_4450 and Cyan8802_2573) or (Cyan8802_1070 and Cyan8802_1069 and Cyan8802_2062 and Cyan8802_0096 and Cyan8802_0095 and Cyan8802_0094 and Cyan8802_1039 and Cyan8802_1040 and Cyan8802_1041 and Cyan8802_1042 and Cyan8802_4062 and Cyan8802_4311 and Cyan8802_2573) or (Cyan8802_1070 and Cyan8802_1069 and Cyan8802_2062 and Cyan8802_0096 and Cyan8802_0095 and Cyan8802_0094 and Cyan8802_1039 and Cyan8802_1040 and Cyan8802_1041 and Cyan8802_1042 and Cyan8802_4309 and Cyan8802_4311 and Cyan8802_2573) or (Cyan8802_1070 and Cyan8802_1069 and Cyan8802_2062 and Cyan8802_0096 and Cyan8802_0095 and Cyan8802_0094 and Cyan8802_1039 and Cyan8802_1040 and Cyan8802_1041 and Cyan8802_1042 and Cyan8802_1620 and Cyan8802_4311 and Cyan8802_2573) or (Cyan8802_1070 and Cyan8802_1069 and Cyan8802_2062 and Cyan8802_0096 and Cyan8802_0095 and Cyan8802_0094 and Cyan8802_1039 and Cyan8802_1040 and Cyan8802_1041 and Cyan8802_1042 and Cyan8802_4062 and Cyan8802_1619 and Cyan8802_2573) or (Cyan8802_1070 and Cyan8802_1069 and Cyan8802_2062 and Cyan8802_0096 and Cyan8802_0095 and Cyan8802_0094 and Cyan8802_1039 and Cyan8802_1040 and Cyan8802_1041 and Cyan8802_1042 and Cyan8802_4309 and Cyan8802_1619 and Cyan8802_2573) or (Cyan8802_1070 and Cyan8802_1069 and Cyan8802_2062 and Cyan8802_0096 and Cyan8802_0095 and Cyan8802_0094 and Cyan8802_1039 and Cyan8802_1040 and Cyan8802_1041 and Cyan8802_1042 and Cyan8802_1620 and Cyan8802_1619 and Cyan8802_2573).
- 2 H+ [cytosol] + 2 Oxidized plastocyanin [periplasm] + Plastoquinol-9 [periplasm] -> 4 H+ [periplasm] + 2 Reduced plastocyanin [periplasm] + Plastoquinone A [periplasm]. cytochrome b6/f complex periplasm (EC 1.10.9.1), encoded by Cyan8802_0780 and Cyan8802_2576 and Cyan8802_0781 and Cyan8802_2577 and Cyan8802_2294 and Cyan8802_0433 and Cyan8802_2537.
- 4 H+ [cytosol] + 0.5 O2 [periplasm] + 2 Reduced plastocyanin [periplasm] -> 2 H+ [periplasm] + H2O [periplasm] + 2 Oxidized plastocyanin [periplasm]. cytochrome c oxidase, synechocystis (2 protons periplasm) (EC 1.9.3.1), encoded by (Cyan8802_0586 and Cyan8802_0585 and Cyan8802_0584) and (Cyan8802_2294).